AGORA2 Escherichia coli ABU 83972: Tetrahydrobiopterin metabolism
Organism: Escherichia coli ABU 83972
3 reactions and 2 genes.

1. 6, 7-Dihydropteridine Reductase, EC 1.5.1.34
   6,7-dihydrobiopterin + proton + Nicotinamide adenine dinucleotide - reduced -> Nicotinamide adenine dinucleotide + 5,6,7,8-tetrahydrobiopterin  (cytosol)
   Genes: ECABU_RS03120
   MetaNetX MNXR97436

2. GTP Cyclohydrolase I, EC 3.5.4.16
   GTP + Water -> 7,8-dihydroneopterin 3-triphosphate(4-) + Formate + proton  (cytosol)
   Genes: 655817.3.2599_1.peg
   Rhea 17476; KEGG R00424; MetaNetX MNXR100453

3. NADPH:6, 7-Dihydropteridine Oxidoreductase Ec:1.5.1.34
   6,7-dihydrobiopterin + proton + Nicotinamide adenine dinucleotide phosphate - reduced -> Nicotinamide adenine dinucleotide phosphate + 5,6,7,8-tetrahydrobiopterin  (cytosol)
   Genes: ECABU_RS03120
   MetaNetX MNXR105334